Lipoic acid metabolism in Streptococcus pyogenes serotype M2 (strain MGAS10270)
Subsystem of Path2Models BMID000000140927, a genome-scale metabolic model of Streptococcus pyogenes serotype M2 (strain MGAS10270). It holds 2 reactions and 5 genes.
The model assigns no subsystems; reactions are grouped by the KEGG pathway of their KEGG reaction, so a group may be only a fragment of its pathway. Arrows are two-way because the pipeline did not curate directions.

reaction | equation | compartment | EC | gene rule | PMID
MNXR60509_i: R07771 | AMP + a [lipoyl-carrier protein] N6-lipoyl-L-lysine <=> lipoyl-AMP(1-) + apoprotein | intracellular | 2.7.7.63 | MGAS10270_Spy0875 or MGAS10270_Spy1042 | -
MNXR8719_i: ATP:lipoate adenylyltransferase | H(+) + lipoate + ATP <=> diphosphate(3-) + lipoyl-AMP(1-) | intracellular | 2.7.7.63 | MGAS10270_Spy0875 or MGAS10270_Spy1042 or MetaCyc_GHYF_930_MONOMER or MetaCyc_GHYF_1097_MONOMER or MetaCyc_GHYF_1103_MONOMER | -